Transport, extracellular in Mus musculus (part 1 of 39)
Subsystem of Mus musculus (SchroederLabWSU/ecMMU1868-TPS), a genome-scale metabolic model of Mus musculus. It holds 6163 reactions and 291 genes.

reaction | equation | compartment | EC | gene rule | PMID
11DOCRTSLte: Transport of 11-Deoxycortisol, Extracellular | 11-Deoxycortisol [cytoplasm] + ATP [cytoplasm] + H2O [cytoplasm] + 0.670853 prot_A0A0G2JF49 [cytoplasm] -> 11-Deoxycortisol [extracellular] + ADP [cytoplasm] + H+ [cytoplasm] + Orthophosphate [cytoplasm] | several | - | Abcb1b | -
11DOCRTSTRNte: Transport of 11-Deoxycorticosterone, Extracellular | 11-Deoxycorticosterone [cytoplasm] + ATP [cytoplasm] + H2O [cytoplasm] + 0.670853 prot_A0A0G2JF49 [cytoplasm] -> 11-Deoxycorticosterone [extracellular] + ADP [cytoplasm] + H+ [cytoplasm] + Orthophosphate [cytoplasm] | several | - | Abcb1b | -
12HARACHDte: Transport of 12 Hydroxy Arachidonic Acid, Extracellular Space, Active Transport | 12 Hydroxy Arachidonic Acid [cytoplasm] + ATP [cytoplasm] + H2O [cytoplasm] -> 12 Hydroxy Arachidonic Acid [extracellular] + ADP [cytoplasm] + H+ [cytoplasm] + Orthophosphate [cytoplasm] | several | - | - | -
17AHPRGNLONEte: Transport of 17Alpha-Hydroxypregnenolone, Extracellular | 17Alpha-Hydroxypregnenolone [cytoplasm] + ATP [cytoplasm] + H2O [cytoplasm] + 3283.33 prot_A0A0G2JF49 [cytoplasm] -> 17Alpha-Hydroxypregnenolone [extracellular] + ADP [cytoplasm] + H+ [cytoplasm] + Orthophosphate [cytoplasm] | several | - | Abcb1b | -
17AHPRGSTRNte: Transport of 17Alpha-Hydroxyprogesterone, Extracellular | 17Alpha-Hydroxyprogesterone [cytoplasm] + ATP [cytoplasm] + H2O [cytoplasm] + 4455.95 prot_A0A0G2JF49 [cytoplasm] -> 17Alpha-Hydroxyprogesterone [extracellular] + ADP [cytoplasm] + H+ [cytoplasm] + Orthophosphate [cytoplasm] | several | - | Abcb1b | -
18HARACHDte: Transport of 18 Hydroxy Arachidonic Acid, Extracellular Space, Active Transport | 18 Hydroxy Arachidonic Acid [cytoplasm] + ATP [cytoplasm] + H2O [cytoplasm] -> 18 Hydroxy Arachidonic Acid [extracellular] + ADP [cytoplasm] + H+ [cytoplasm] + Orthophosphate [cytoplasm] | several | - | - | -
1A25DHVITD3te_EXP_1: Transport As Vitamin D | Calcitriol [extracellular] + 30.8863 prot_F7C5U2 [cytoplasm] -> Calcitriol [cytoplasm] | several | - | Scarb1 | -
1A25DHVITD3te_EXP_2: Transport As Vitamin D | Calcitriol [extracellular] + 316.023 prot_A0A0G2JFB7 [cytoplasm] -> Calcitriol [cytoplasm] | several | - | Cd36 | -
1A25DHVITD3te_EXP_3: Transport As Vitamin D | Calcitriol [extracellular] + 77.3394 prot_Z4YJC9 [cytoplasm] -> Calcitriol [cytoplasm] | several | - | Npc1l1 | -
24_25DHVITD2t: 24,25-Dihydroxyvitamin D2 transport from cytoplasm | 24R,25-Dihyoxyvitamin D2 [cytoplasm] -> 24R,25-Dihyoxyvitamin D2 [extracellular] | several | - | - | -
24_25DHVITD3t: 24,25-Dihydroxyvitamin D3 transport from cytoplasm | (24R)-24,25-Dihydroxycalciol [cytoplasm] -> (24R)-24,25-Dihydroxycalciol [extracellular] | several | - | - | -
25HVITD2t: 25-hydroxyvitamin D2 transport from cytoplasm | 25-Hydroxyvitamin D2 [cytoplasm] -> 25-Hydroxyvitamin D2 [extracellular] | several | - | - | -
25HVITD3t: 25-hydroxyvitamin D3 transport from cytoplasm | Calcidiol [cytoplasm] -> Calcidiol [extracellular] | several | - | - | -
2M3HBUte: Transport of 2-Methyl-3-Hydroxy-Butyrate, Extracellular | 2-Methyl-3-Hydroxy-Butyrate [cytoplasm] -> 2-Methyl-3-Hydroxy-Butyrate [extracellular] | several | - | - | -
2M3HVACte: Transport of 2-Methyl-3-Hydroxy-Valerate | 2-Methyl-3-Hydroxy-Valerate [cytoplasm] -> 2-Methyl-3-Hydroxy-Valerate [extracellular] | several | - | - | -
3H3MGLTte: Transport of 3-Hydroxy-3-Methyl-Glutarate | 3-Hydroxy-3-Methyl-Glutarate [cytoplasm] -> 3-Hydroxy-3-Methyl-Glutarate [extracellular] | several | - | - | -
3HADPACte: Transport of 3-Hydroxy-Adipate, Extracellular | 3-Hydroxy-Adipate [cytoplasm] -> 3-Hydroxy-Adipate [extracellular] | several | - | - | -
3HIVActe: Transport of 3-Hydroxy-Isovalerate, Extracellular | 3-Hydroxyisovaleric Acid [cytoplasm] -> 3-Hydroxyisovaleric Acid [extracellular] | several | - | - | -
3MGLUTACte: Transport of 3-Methyl-Glutaconate, Extracellular | 3-Methyl-Glutaconate [cytoplasm] -> 3-Methyl-Glutaconate [extracellular] | several | - | - | -
3MGLUTRte: Transport of 3-Methyl-Glutarate | 3-Methyl-Glutarate [cytoplasm] -> 3-Methyl-Glutarate [extracellular] | several | - | - | -
3MOX4HOXMte: Transport 3-Methoxy-4-Hydroxymandelate, Extracellular | 3-Methoxy-4-Hydroxymandelate [cytoplasm] -> 3-Methoxy-4-Hydroxymandelate [extracellular] | several | - | - | -
3MTPte: Secretion of 3-Methyl-Thio-Propionate | 3-Methyl-Thio-Propionate [cytoplasm] -> 3-Methyl-Thio-Propionate [extracellular] | several | - | - | -
3OHSEBACte: Transport of 3-Hydroxy-Sebacic Acid, Extracellular | 3-Hydroxy-Sebacic Acid [cytoplasm] -> 3-Hydroxy-Sebacic Acid [extracellular] | several | - | - | -
3OHSUBACte: Transport of 3-Hydoxy-Suberic Acid, Extracellular | 3-Hydoxy-Suberic Acid [cytoplasm] -> 3-Hydoxy-Suberic Acid [extracellular] | several | - | - | -
4GLU56DIHDINDt: Transport of 4-S-Glutathionyl-5, 6-Dihydroxyindoline | 4-S-Glutathionyl-5,6-Dihydroxyindoline [cytoplasm] + ATP [cytoplasm] + H2O [cytoplasm] -> 4-S-Glutathionyl-5,6-Dihydroxyindoline [extracellular] + ADP [cytoplasm] + H+ [cytoplasm] + Orthophosphate [cytoplasm] | several | - | - | -
4HBZte: Transport of 4-Hydroxybenzoate, Extracellular Space | 4-Hydroxybenzoate [cytoplasm] -> 4-Hydroxybenzoate [extracellular] | several | - | - | -
4OHBUTtce: Transport of 4-Hydroxy-Butyrate, Extracellular | 4-Hydroxy-Butyrate [cytoplasm] -> 4-Hydroxy-Butyrate [extracellular] | several | - | - | -
4PYRDX: 4-Pyridoxal secretion | 4-Pyridoxate [cytoplasm] + ATP [cytoplasm] + H2O [cytoplasm] -> 4-Pyridoxate [extracellular] + ADP [cytoplasm] + H+ [cytoplasm] + Orthophosphate [cytoplasm] | several | - | - | -
5ADTSTSTERONEGLCte: Glucuronidated compound transport | 5Alpha-Dihydrotestosterone Glucuronide [cytoplasm] + ATP [cytoplasm] + H2O [cytoplasm] + 3.86506 prot_Q3UDM1 [cytoplasm] -> 5Alpha-Dihydrotestosterone Glucuronide [extracellular] + ADP [cytoplasm] + H+ [cytoplasm] + Orthophosphate [cytoplasm] | several | - | Abcc1 | -
5EIPENCte: Transport of 5, 8, 11, 14, 17-Eicosapentenoic Acid, Extracellular Space | 5,8,11,14,17-Eicosapentenoic Acid [cytoplasm] + ATP [cytoplasm] + H2O [cytoplasm] -> 5,8,11,14,17-Eicosapentenoic Acid [extracellular] + ADP [cytoplasm] + H+ [cytoplasm] + Orthophosphate [cytoplasm] | several | - | - | -
5HTRPVESSEC_1_EXP_1: 5-Hydroxy-L-Tryptophan Secretion via Secretory Vesicle (ATP Driven) | 5-Hydroxy-L-Tryptophan [cytoplasm] + ATP [cytoplasm] + H2O [cytoplasm] + 282.748 prot_Q8BKW3 [cytoplasm] -> 5-Hydroxy-L-Tryptophan [extracellular] + ADP [cytoplasm] + H+ [cytoplasm] + Orthophosphate [cytoplasm] | several | - | Slc18a1 | -
5HTRPVESSEC_1_EXP_2: 5-Hydroxy-L-Tryptophan Secretion via Secretory Vesicle (ATP Driven) | 5-Hydroxy-L-Tryptophan [cytoplasm] + ATP [cytoplasm] + H2O [cytoplasm] + 321.446 prot_Q66L40 [cytoplasm] -> 5-Hydroxy-L-Tryptophan [extracellular] + ADP [cytoplasm] + H+ [cytoplasm] + Orthophosphate [cytoplasm] | several | - | Slc18a2 | -
5OHHEXAte: Transport of 5-Hydroxy-Hexanoate, Extracellular | 5-Hydroxyhexanoic Acid [cytoplasm] -> 5-Hydroxyhexanoic Acid [extracellular] | several | - | - | -
6HOXMELATNte: 6-Hydroxymelatonin Diffusion, Cytosol | 6-Hydroxymelatonin [cytoplasm] -> 6-Hydroxymelatonin [extracellular] | several | - | - | -
7OHOCTAte: Transport of 7-Hydroxy-Octanoate, Extracellular | 7-Hydroxy-Octanoate [cytoplasm] -> 7-Hydroxy-Octanoate [extracellular] | several | - | - | -
ABTt: L arabinitol transport via passive diffusion | L-Arabinitol [cytoplasm] -> L-Arabinitol [extracellular] | several | - | - | -
ACGALtr: N-Acetylgalactosamine Export | N-Acetyl-D-Galactosamine [cytoplasm] -> N-Acetyl-D-Galactosamine [extracellular] | several | - | - | -
ACP1e_EXP_1: Acid phosphatase  extracellular  secreted | Flavin Mononucleotide [extracellular] + H2O [extracellular] + 0.00932349 prot_Q4VAI2 [cytoplasm] -> Orthophosphate [extracellular] + Riboflavin [extracellular] | several | 3.1.3.102, 3.1.3.2 | Acp1 | -
RIBFLVt3: Riboflavin transport (ATP dependent) | ATP [cytoplasm] + H2O [cytoplasm] + 11.0166 prot_Q9D6X5 [cytoplasm] + Riboflavin [extracellular] -> ADP [cytoplasm] + H+ [cytoplasm] + Orthophosphate [cytoplasm] + Riboflavin [cytoplasm] | several | - | Slc52a3 | -
RIBFLVt3o: Riboflavin transport out (ATP dependent) | ATP [cytoplasm] + H2O [cytoplasm] + 23.9782 prot_Q9D8F3 [cytoplasm] + Riboflavin [cytoplasm] -> ADP [cytoplasm] + H+ [cytoplasm] + Orthophosphate [cytoplasm] + Riboflavin [extracellular] | several | - | Slc52a2 | -
r1106: Postulated transport reaction | Riboflavin [extracellular] -> Riboflavin [cytoplasm] | several | - | - | -
r1106_REV: Postulated transport reaction (reversible) | Riboflavin [cytoplasm] -> Riboflavin [extracellular] | several | - | - | -
ACP1e_EXP_2: Acid phosphatase  extracellular  secreted | Flavin Mononucleotide [extracellular] + H2O [extracellular] + 0.00744333 prot_F8VQM0 [cytoplasm] -> Orthophosphate [extracellular] + Riboflavin [extracellular] | several | 3.1.3.102, 3.1.3.2 | Akp3 | -
ACTYRte: Secretion of N-Acetyl-Tyrosine | N-Acetyl-Tyrosine [cytoplasm] -> N-Acetyl-Tyrosine [extracellular] | several | - | - | -
ADPRIBt: ADPribose transport | Adenosine-5'-Diphosphate-Ribose [extracellular] + 0.165074 prot_P56528 [cytoplasm] -> Adenosine-5'-Diphosphate-Ribose [cytoplasm] | several | - | Cd38 | -
AHANDROSTANGLCte: Glucuronidated compound transport | 3Alpha-Hydroxy-5Beta-Androstan-17-One 3-Glucosiduronic Acid [cytoplasm] + ATP [cytoplasm] + H2O [cytoplasm] + 4.97839 prot_Q3UDM1 [cytoplasm] -> ADP [cytoplasm] + 3Alpha-Hydroxy-5Beta-Androstan-17-One 3-Glucosiduronic Acid [extracellular] + H+ [cytoplasm] + Orthophosphate [cytoplasm] | several | - | Abcc1 | -
ALAALAPEPT1tc: Transport of Alanylalanine by the apical PEPT1 amino acid transporters across the brush border cells of the enterocytes of the intestine and renal cells | D-Alanyl-D-Alanine [extracellular] + H+ [extracellular] + 3.98352 prot_Q14BA3 [cytoplasm] -> D-Alanyl-D-Alanine [cytoplasm] + H+ [cytoplasm] | several | - | Slc15a1 | -
ALAALACNc_EXP_1: Hydrolysis of Alanylalanine | D-Alanyl-D-Alanine + H2O + 0.310587 prot_Q3TMU4 -> 2 L-Alanine | cytoplasm | - | Cndp1 | -
ALAALACNc_REV_EXP_1: Hydrolysis of Alanylalanine (reversible) | 2 L-Alanine + 0.238265 prot_Q3TMU4 -> D-Alanyl-D-Alanine + H2O | cytoplasm | - | Cndp1 | -
ALAALACNc_EXP_2: Hydrolysis of Alanylalanine | D-Alanyl-D-Alanine + H2O + 0.000113497 prot_A0A494B9S3 -> 2 L-Alanine | cytoplasm | - | Cndp2 | -
ALAALACNc_REV_EXP_2: Hydrolysis of Alanylalanine (reversible) | 2 L-Alanine + 0.000113497 prot_A0A494B9S3 -> D-Alanyl-D-Alanine + H2O | cytoplasm | - | Cndp2 | -
ALAGLNexR_REV: L-alanine/glutamine reversible exchange (reversible) | L-Alanine [cytoplasm] + L-Glutamine [extracellular] + 0.314525 prot_P10852 [cytoplasm] + 0.310276 prot_P63115 [cytoplasm] -> L-Alanine [extracellular] + L-Glutamine [cytoplasm] | several | - | Slc3a2 and Slc7a10 | -
4HPROLTASCT1: Exit of hydroxy-proline across the basolateral surface of enterocytes | Trans-4-Hydroxy-L-Proline [cytoplasm] + L-Alanine [extracellular] + Sodium [extracellular] + 13.3997 prot_Q3US35 [cytoplasm] -> Trans-4-Hydroxy-L-Proline [extracellular] + L-Alanine [cytoplasm] + Sodium [cytoplasm] | several | - | Slc1a4 | -
4HPRO_LTte: Transport of trans-4-hydroxy-L-proline | Trans-4-Hydroxy-L-Proline [extracellular] -> Trans-4-Hydroxy-L-Proline [mitochondrion] | several | - | - | -
4HPRO_LTte_REV: Transport of trans-4-hydroxy-L-proline (reversible) | Trans-4-Hydroxy-L-Proline [mitochondrion] -> Trans-4-Hydroxy-L-Proline [extracellular] | several | - | - | -
4OHPROIMINOtc: Transport of L-OH-Proline by the apical IMINO amino acid transporters in kidney and intestine | Trans-4-Hydroxy-L-Proline [extracellular] + Chloride [extracellular] + 2 Sodium [extracellular] + 1.7738 prot_Q8VDB9 [cytoplasm] + 0.671963 prot_Q9ESG4 [cytoplasm] -> Trans-4-Hydroxy-L-Proline [cytoplasm] + Chloride [cytoplasm] + 2 Sodium [cytoplasm] | several | - | Slc6a20a and Cltrn | -
BALAPAT1tc2_REV: Transport of 3-Ureidopropionate (reversible) | N-Carbamoyl-Beta-Alaninate [cytoplasm] + Chloride [cytoplasm] + 2 Sodium [cytoplasm] -> N-Carbamoyl-Beta-Alaninate [extracellular] + Chloride [extracellular] + 2 Sodium [extracellular] | several | - | - | -
BALABETAtc2: Transport of 3-Ureidopropionate | N-Carbamoyl-Beta-Alaninate [extracellular] + H+ [extracellular] -> N-Carbamoyl-Beta-Alaninate [cytoplasm] + H+ [cytoplasm] | several | - | - | -
BALABETAtc2_REV: Transport of 3-Ureidopropionate (reversible) | N-Carbamoyl-Beta-Alaninate [cytoplasm] + H+ [cytoplasm] -> N-Carbamoyl-Beta-Alaninate [extracellular] + H+ [extracellular] | several | - | - | -
BALAPAT1tc2: Transport of 3-Ureidopropionate | N-Carbamoyl-Beta-Alaninate [extracellular] + Chloride [extracellular] + 2 Sodium [extracellular] -> N-Carbamoyl-Beta-Alaninate [cytoplasm] + Chloride [cytoplasm] + 2 Sodium [cytoplasm] | several | - | - | -
CALAtr_REV: Transport of 3-Ureidopropionate (reversible) | N-Carbamoyl-Beta-Alaninate [cytoplasm] -> N-Carbamoyl-Beta-Alaninate [extracellular] | several | - | - | -
CALAtr: Transport of 3-Ureidopropionate | N-Carbamoyl-Beta-Alaninate [extracellular] -> N-Carbamoyl-Beta-Alaninate [cytoplasm] | several | - | - | -
BETBGTtc_REV: Betaine Transport by Bgt (reversible) | Chloride [cytoplasm] + Glycine Betaine [cytoplasm] + Sodium [cytoplasm] + 1.021 prot_P31651 [cytoplasm] -> Chloride [extracellular] + Glycine Betaine [extracellular] + Sodium [extracellular] | several | - | Slc6a12 | -
ALAATB0tc: Transport of L-Alanine into the intestinal cells by ATB0 transporter | L-Alanine [extracellular] + Chloride [extracellular] + 2 Sodium [extracellular] + 9.64522 prot_Q9JMA9 [cytoplasm] -> L-Alanine [cytoplasm] + Chloride [cytoplasm] + 2 Sodium [cytoplasm] | several | - | Slc6a14 | -
ALAGLYexR_REV: L-alanine/glycine reversible exchange (reversible) | L-Alanine [cytoplasm] + Glycine [extracellular] + 0.392377 prot_P10852 [cytoplasm] + 0.387076 prot_P63115 [cytoplasm] -> L-Alanine [extracellular] + Glycine [cytoplasm] | several | - | Slc7a10 and Slc3a2 | -
ALAASNNaEx: L-alanine/L-asparagine Na-dependent exchange (Ala-L in) | L-Alanine [extracellular] + L-Asparagine [cytoplasm] + Sodium [extracellular] + 5.17591 prot_Q3UFR4 [cytoplasm] -> L-Alanine [cytoplasm] + L-Asparagine [extracellular] + Sodium [cytoplasm] | several | - | Slc1a5 | -
ALAPAT4te_REV: Transport of Alanine via Pat4 (reversible) | L-Alanine [cytoplasm] + 98.6689 prot_Q8CH36 [cytoplasm] -> L-Alanine [extracellular] | several | - | Slc36a4 | -
ALAB0AT3tc: Alanine Transport by B0At3 | L-Alanine [extracellular] + Chloride [extracellular] + Sodium [extracellular] + 0.352637 prot_O88576 [cytoplasm] + 0.127701 prot_Q9ESG4 [cytoplasm] -> L-Alanine [cytoplasm] + Chloride [cytoplasm] + Sodium [cytoplasm] | several | - | Slc6a18 and Cltrn | -
ALAt2r_REV_EXP_1: L alanine reversible transport via proton symport (reversible) | L-Alanine [cytoplasm] + H+ [cytoplasm] + 1.21764 prot_Q8BHK3 [cytoplasm] -> L-Alanine [extracellular] + H+ [extracellular] | several | - | Slc36a2 | -
ALACYSNaEx_EXP_1: L-alanine/L-cysteine Na-dependent exchange (Ala-L in) | L-Alanine [extracellular] + L-Cysteine [cytoplasm] + Sodium [extracellular] + 13.3997 prot_Q3US35 [cytoplasm] -> L-Alanine [cytoplasm] + L-Cysteine [extracellular] + Sodium [cytoplasm] | several | - | Slc1a4 | -
ALAt2r_REV_EXP_2: L alanine reversible transport via proton symport (reversible) | L-Alanine [cytoplasm] + H+ [cytoplasm] + 5.15124 prot_Q8K4D3 [cytoplasm] -> L-Alanine [extracellular] + H+ [extracellular] | several | - | Slc36a1 | -
ALACYSNaEx_EXP_2: L-alanine/L-cysteine Na-dependent exchange (Ala-L in) | L-Alanine [extracellular] + L-Cysteine [cytoplasm] + Sodium [extracellular] + 5.17591 prot_Q3UFR4 [cytoplasm] -> L-Alanine [cytoplasm] + L-Cysteine [extracellular] + Sodium [cytoplasm] | several | - | Slc1a5 | -
ALAtN1_REV_EXP_1: Alanine transport (Na, H coupled) (reversible) | L-Alanine [cytoplasm] + H+ [extracellular] + 2 Sodium [cytoplasm] + 43.6163 prot_Q3U1J0 [cytoplasm] -> L-Alanine [extracellular] + H+ [cytoplasm] + 2 Sodium [extracellular] | several | - | Slc38a5 | -
ALAGLNNaEx: L-alanine/L-glutamine Na-dependent exchange (Ala-L in) | L-Alanine [extracellular] + L-Glutamine [cytoplasm] + Sodium [extracellular] + 2.86207 prot_Q3UFR4 [cytoplasm] -> L-Alanine [cytoplasm] + L-Glutamine [extracellular] + Sodium [cytoplasm] | several | - | Slc1a5 | -
ALAtN1_REV_EXP_2: Alanine transport (Na, H coupled) (reversible) | L-Alanine [cytoplasm] + H+ [extracellular] + 2 Sodium [cytoplasm] + 7.04674 prot_Q9DCP2 [cytoplasm] -> L-Alanine [extracellular] + H+ [cytoplasm] + 2 Sodium [extracellular] | several | - | Slc38a3 | -
ALAGLNexR: L-alanine/glutamine reversible exchange | L-Alanine [extracellular] + L-Glutamine [cytoplasm] + 0.314525 prot_P10852 [cytoplasm] + 0.310276 prot_P63115 [cytoplasm] -> L-Alanine [cytoplasm] + L-Glutamine [extracellular] | several | - | Slc3a2 and Slc7a10 | -
ASNALANaEx: L-alanine/L-asparagine Na-dependent exchange (Asn-L in) | L-Alanine [cytoplasm] + L-Asparagine [extracellular] + Sodium [extracellular] + 5.17591 prot_Q3UFR4 [cytoplasm] -> L-Alanine [extracellular] + L-Asparagine [cytoplasm] + Sodium [cytoplasm] | several | - | Slc1a5 | -
ALAGLYexR: L-alanine/glycine reversible exchange | L-Alanine [extracellular] + Glycine [cytoplasm] + 0.392377 prot_P10852 [cytoplasm] + 0.387076 prot_P63115 [cytoplasm] -> L-Alanine [cytoplasm] + Glycine [extracellular] | several | - | Slc7a10 and Slc3a2 | -
CYSALANaEx_EXP_1: L-alanine/L-cysteine Na-dependent exchange (Cys-L in) | L-Alanine [cytoplasm] + L-Cysteine [extracellular] + Sodium [extracellular] + 13.3997 prot_Q3US35 [cytoplasm] -> L-Alanine [extracellular] + L-Cysteine [cytoplasm] + Sodium [cytoplasm] | several | - | Slc1a4 | -
ALAPAT4te: Transport of Alanine via Pat4 | L-Alanine [extracellular] + 98.6689 prot_Q8CH36 [cytoplasm] -> L-Alanine [cytoplasm] | several | - | Slc36a4 | -
CYSALANaEx_EXP_2: L-alanine/L-cysteine Na-dependent exchange (Cys-L in) | L-Alanine [cytoplasm] + L-Cysteine [extracellular] + Sodium [extracellular] + 5.17591 prot_Q3UFR4 [cytoplasm] -> L-Alanine [extracellular] + L-Cysteine [cytoplasm] + Sodium [cytoplasm] | several | - | Slc1a5 | -
ALASERNaEx_EXP_1: L-alanine/L-serine Na-dependent exchange (Ala-L in) | L-Alanine [extracellular] + Sodium [extracellular] + 13.3997 prot_Q3US35 [cytoplasm] + L-Serine [cytoplasm] -> L-Alanine [cytoplasm] + Sodium [cytoplasm] + L-Serine [extracellular] | several | - | Slc1a4 | -
CYSTALArBATtc: Transport of L-Cystine into the cell in exchange for L-Alanine by b0,+AT transporter at the apical surfaces of the membranes of small intestine and renal cells. | L-Alanine [cytoplasm] + L-Cystine [extracellular] + 0.0821828 prot_F7AUJ6 [cytoplasm] + 2.19826 prot_O55093 [cytoplasm] -> L-Alanine [extracellular] + L-Cystine [cytoplasm] | several | - | Slc7a9 and Slc3a1 | -
ALASERNaEx_EXP_2: L-alanine/L-serine Na-dependent exchange (Ala-L in) | L-Alanine [extracellular] + Sodium [extracellular] + 5.17591 prot_Q3UFR4 [cytoplasm] + L-Serine [cytoplasm] -> L-Alanine [cytoplasm] + Sodium [cytoplasm] + L-Serine [extracellular] | several | - | Slc1a5 | -
GLNALANaEx: L-alanine/L-glutamine Na-dependent exchange (Gln-L in) | L-Alanine [cytoplasm] + L-Glutamine [extracellular] + Sodium [extracellular] + 2.86207 prot_Q3UFR4 [cytoplasm] -> L-Alanine [extracellular] + L-Glutamine [cytoplasm] + Sodium [cytoplasm] | several | - | Slc1a5 | -
ALATHRNaEx_EXP_1: L-alanine/L-threonine Na-dependent exchange (Ala-L in) | L-Alanine [extracellular] + Sodium [extracellular] + 13.3997 prot_Q3US35 [cytoplasm] + L-Threonine [cytoplasm] -> L-Alanine [cytoplasm] + Sodium [cytoplasm] + L-Threonine [extracellular] | several | - | Slc1a4 | -
ORNALArBATtc: Transport of L-Ornithine into the cell in exchange for L-Alanine by b0,+AT transporter at the apical surfaces of the membranes of small intestine and renal cells. | L-Alanine [cytoplasm] + Ornithine [extracellular] + 0.214418 prot_F7AUJ6 [cytoplasm] + 5.73536 prot_O55093 [cytoplasm] -> L-Alanine [extracellular] + Ornithine [cytoplasm] | several | - | Slc7a9 and Slc3a1 | -
ALATHRNaEx_EXP_2: L-alanine/L-threonine Na-dependent exchange (Ala-L in) | L-Alanine [extracellular] + Sodium [extracellular] + 5.17591 prot_Q3UFR4 [cytoplasm] + L-Threonine [cytoplasm] -> L-Alanine [cytoplasm] + Sodium [cytoplasm] + L-Threonine [extracellular] | several | - | Slc1a5 | -
SERALANaEx_EXP_1: L-alanine/L-serine Na-dependent exchange (Ser-L in) | L-Alanine [cytoplasm] + Sodium [extracellular] + 13.3997 prot_Q3US35 [cytoplasm] + L-Serine [extracellular] -> L-Alanine [extracellular] + Sodium [cytoplasm] + L-Serine [cytoplasm] | several | - | Slc1a4 | -
ALAt2r_EXP_1: L alanine reversible transport via proton symport | L-Alanine [extracellular] + H+ [extracellular] + 1.21764 prot_Q8BHK3 [cytoplasm] -> L-Alanine [cytoplasm] + H+ [cytoplasm] | several | - | Slc36a2 | -
SERALANaEx_EXP_2: L-alanine/L-serine Na-dependent exchange (Ser-L in) | L-Alanine [cytoplasm] + Sodium [extracellular] + 5.17591 prot_Q3UFR4 [cytoplasm] + L-Serine [extracellular] -> L-Alanine [extracellular] + Sodium [cytoplasm] + L-Serine [cytoplasm] | several | - | Slc1a5 | -
ALAt2r_EXP_2: L alanine reversible transport via proton symport | L-Alanine [extracellular] + H+ [extracellular] + 5.15124 prot_Q8K4D3 [cytoplasm] -> L-Alanine [cytoplasm] + H+ [cytoplasm] | several | - | Slc36a1 | -
THRALANaEx_EXP_1: L-alanine/L-threonine Na-dependent exchange (Thr-L in) | L-Alanine [cytoplasm] + Sodium [extracellular] + 13.3997 prot_Q3US35 [cytoplasm] + L-Threonine [extracellular] -> L-Alanine [extracellular] + Sodium [cytoplasm] + L-Threonine [cytoplasm] | several | - | Slc1a4 | -
ALAt4_EXP_1: Alanine-Sodium symporter | L-Alanine [extracellular] + Sodium [extracellular] + 14.2307 prot_Q8CFE6 [cytoplasm] -> L-Alanine [cytoplasm] + Sodium [cytoplasm] | several | - | Slc38a2 | -
THRALANaEx_EXP_2: L-alanine/L-threonine Na-dependent exchange (Thr-L in) | L-Alanine [cytoplasm] + Sodium [extracellular] + 5.17591 prot_Q3UFR4 [cytoplasm] + L-Threonine [extracellular] -> L-Alanine [extracellular] + Sodium [cytoplasm] + L-Threonine [cytoplasm] | several | - | Slc1a5 | -
ALAt4_EXP_2: Alanine-Sodium symporter | L-Alanine [extracellular] + Sodium [extracellular] + 3.93399 prot_E9QJY0 [cytoplasm] -> L-Alanine [cytoplasm] + Sodium [cytoplasm] | several | - | Slc7a2 | -
r1559_REV: Amino Acid-Polyamine-Organocation (APC) TCDB:2.A.3.8.1 (reversible) | L-Alanine [cytoplasm] + 5.41019 prot_Q3UG45 [cytoplasm] + L-Serine [extracellular] -> L-Alanine [extracellular] + L-Serine [cytoplasm] | several | - | Slc7a5 | -
ALAt4_EXP_3: Alanine-Sodium symporter | L-Alanine [extracellular] + Sodium [extracellular] + 9.64522 prot_Q9JMA9 [cytoplasm] -> L-Alanine [cytoplasm] + Sodium [cytoplasm] | several | - | Slc6a14 | -
r1560_REV: Amino Acid-Polyamine-Organocation (APC) TCDB:2.A.3.8.1 (reversible) | L-Alanine [cytoplasm] + L-Methionine [extracellular] + 5.41019 prot_Q3UG45 [cytoplasm] -> L-Alanine [extracellular] + L-Methionine [cytoplasm] | several | - | Slc7a5 | -
ALAt4_EXP_4: Alanine-Sodium symporter | L-Alanine [extracellular] + Sodium [extracellular] + 3.02091 prot_Q3UTL4 [cytoplasm] -> L-Alanine [cytoplasm] + Sodium [cytoplasm] | several | - | Slc7a1 | -
r1561_REV: Amino Acid-Polyamine-Organocation (APC) TCDB:2.A.3.8.1 (reversible) | L-Alanine [cytoplasm] + 5.41019 prot_Q3UG45 [cytoplasm] + L-Tryptophan [extracellular] -> L-Alanine [extracellular] + L-Tryptophan [cytoplasm] | several | - | Slc7a5 | -
ALAt4_EXP_5: Alanine-Sodium symporter | L-Alanine [extracellular] + Sodium [extracellular] + 21.4115 prot_Q8K2P7 [cytoplasm] -> L-Alanine [cytoplasm] + Sodium [cytoplasm] | several | - | Slc38a1 | -
r1562_REV: Amino Acid-Polyamine-Organocation (APC) TCDB:2.A.3.8.1 (reversible) | L-Alanine [cytoplasm] + L-Phenylalanine [extracellular] + 3.7228 prot_Q3UG45 [cytoplasm] -> L-Alanine [extracellular] + L-Phenylalanine [cytoplasm] | several | - | Slc7a5 | -
ALAt4_EXP_6: Alanine-Sodium symporter | L-Alanine [extracellular] + Sodium [extracellular] + 0.000979233 prot_Q9CVZ0 [cytoplasm] -> L-Alanine [cytoplasm] + Sodium [cytoplasm] | several | - | Slc38a4 | -
r1563_REV: Amino Acid-Polyamine-Organocation (APC) TCDB:2.A.3.8.1 (reversible) | L-Alanine [cytoplasm] + 5.41019 prot_Q3UG45 [cytoplasm] + L-Tyrosine [extracellular] -> L-Alanine [extracellular] + L-Tyrosine [cytoplasm] | several | - | Slc7a5 | -
ALAt4_EXP_7: Alanine-Sodium symporter | L-Alanine [extracellular] + Sodium [extracellular] + 8.76837 prot_P70423 [cytoplasm] -> L-Alanine [cytoplasm] + Sodium [cytoplasm] | several | - | Slc7a3 | -
r1564_REV: Amino Acid-Polyamine-Organocation (APC) TCDB:2.A.3.8.1 (reversible) | L-Alanine [cytoplasm] + L-Cysteine [extracellular] + 5.41019 prot_Q3UG45 [cytoplasm] -> L-Alanine [extracellular] + L-Cysteine [cytoplasm] | several | - | Slc7a5 | -
ALAt4_EXP_8: Alanine-Sodium symporter | L-Alanine [extracellular] + Sodium [extracellular] + 0.861531 prot_Q3TRY2 [cytoplasm] + 0.356007 prot_Q9ESG4 [cytoplasm] -> L-Alanine [cytoplasm] + Sodium [cytoplasm] | several | - | Slc6a19 and Cltrn | -
r1565_REV: Amino Acid-Polyamine-Organocation (APC) TCDB:2.A.3.8.1 (reversible) | L-Alanine [cytoplasm] + L-Leucine [extracellular] + 5.41019 prot_Q3UG45 [cytoplasm] -> L-Alanine [extracellular] + L-Leucine [cytoplasm] | several | - | Slc7a5 | -
ALAt4_EXP_9: Alanine-Sodium symporter | L-Alanine [extracellular] + Sodium [extracellular] + 1.28307 prot_C7ECU2 [cytoplasm] + 0.861531 prot_Q3TRY2 [cytoplasm] -> L-Alanine [cytoplasm] + Sodium [cytoplasm] | several | - | Slc6a19 and Ace2 | -
r1566_REV: Amino Acid-Polyamine-Organocation (APC) TCDB:2.A.3.8.1 (reversible) | L-Alanine [cytoplasm] + L-Proline [extracellular] + 1.22443 prot_Q3UG45 [cytoplasm] -> L-Alanine [extracellular] + L-Proline [cytoplasm] | several | - | Slc7a5 | -
ALAtN1_EXP_1: Alanine transport (Na, H coupled) | L-Alanine [extracellular] + H+ [cytoplasm] + 2 Sodium [extracellular] + 43.6163 prot_Q3U1J0 [cytoplasm] -> L-Alanine [cytoplasm] + H+ [extracellular] + 2 Sodium [cytoplasm] | several | - | Slc38a5 | -
r1567_REV: Amino Acid-Polyamine-Organocation (APC) TCDB:2.A.3.8.1 (reversible) | L-Alanine [cytoplasm] + L-Asparagine [extracellular] + 5.41019 prot_Q3UG45 [cytoplasm] -> L-Alanine [extracellular] + L-Asparagine [cytoplasm] | several | - | Slc7a5 | -
ALAtN1_EXP_2: Alanine transport (Na, H coupled) | L-Alanine [extracellular] + H+ [cytoplasm] + 2 Sodium [extracellular] + 7.04674 prot_Q9DCP2 [cytoplasm] -> L-Alanine [cytoplasm] + H+ [extracellular] + 2 Sodium [cytoplasm] | several | - | Slc38a3 | -
r1568_REV: Amino Acid-Polyamine-Organocation (APC) TCDB:2.A.3.8.1 (reversible) | L-Alanine [cytoplasm] + 5.41019 prot_Q3UG45 [cytoplasm] + L-Valine [extracellular] -> L-Alanine [extracellular] + L-Valine [cytoplasm] | several | - | Slc7a5 | -
ALAyLATthc_EXP_1: Transport of Alanine by y+LAT1 or y+LAT2 with co-transporter of h in small intestine and kidney | L-Alanine [extracellular] + L-Arginine [cytoplasm] + H+ [extracellular] + 0.0358097 prot_A0A1D5RMA4 [cytoplasm] + 0.298988 prot_P10852 [cytoplasm] -> L-Alanine [cytoplasm] + L-Arginine [extracellular] + H+ [cytoplasm] | several | - | Slc3a2 and Slc7a6 | -
r1569_REV: Amino Acid-Polyamine-Organocation (APC) TCDB:2.A.3.8.1 (reversible) | L-Alanine [cytoplasm] + 5.41019 prot_Q3UG45 [cytoplasm] + L-Threonine [extracellular] -> L-Alanine [extracellular] + L-Threonine [cytoplasm] | several | - | Slc7a5 | -
ALAyLATthc_EXP_2: Transport of Alanine by y+LAT1 or y+LAT2 with co-transporter of h in small intestine and kidney | L-Alanine [extracellular] + L-Arginine [cytoplasm] + H+ [extracellular] + 0.100433 prot_A0A0G2JE10 [cytoplasm] + 0.298988 prot_P10852 [cytoplasm] -> L-Alanine [cytoplasm] + L-Arginine [extracellular] + H+ [cytoplasm] | several | - | Slc7a7 and Slc3a2 | -
r1570_REV: Amino Acid-Polyamine-Organocation (APC) TCDB:2.A.3.8.1 (reversible) | L-Alanine [cytoplasm] + L-Homoserine [extracellular] + 5.41019 prot_Q3UG45 [cytoplasm] -> L-Alanine [extracellular] + L-Homoserine [cytoplasm] | several | - | Slc7a5 | -
HMR_9605: HMR 9605 | L-Alanine [extracellular] + H+ [cytoplasm] + Sodium [extracellular] + 43.6163 prot_Q3U1J0 [cytoplasm] -> L-Alanine [cytoplasm] + H+ [extracellular] + Sodium [cytoplasm] | several | - | Slc38a5 | -
r1571_REV: Amino Acid-Polyamine-Organocation (APC) TCDB:2.A.3.8.1 (reversible) | L-Alanine [cytoplasm] + L-Isoleucine [extracellular] + 5.41019 prot_Q3UG45 [cytoplasm] -> L-Alanine [extracellular] + L-Isoleucine [cytoplasm] | several | - | Slc7a5 | -
r1559: Amino Acid-Polyamine-Organocation (APC) TCDB:2.A.3.8.1 | L-Alanine [extracellular] + 5.41019 prot_Q3UG45 [cytoplasm] + L-Serine [cytoplasm] -> L-Alanine [cytoplasm] + L-Serine [extracellular] | several | - | Slc7a5 | -
r1672: Y+LAT2 Utilized transport | L-Alanine [cytoplasm] + Glycine [extracellular] + Sodium [extracellular] + 0.567977 prot_A0A1D5RMA4 [cytoplasm] -> L-Alanine [extracellular] + Glycine [cytoplasm] + Sodium [cytoplasm] | several | - | Slc7a6 | -
r1560: Amino Acid-Polyamine-Organocation (APC) TCDB:2.A.3.8.1 | L-Alanine [extracellular] + L-Methionine [cytoplasm] + 5.41019 prot_Q3UG45 [cytoplasm] -> L-Alanine [cytoplasm] + L-Methionine [extracellular] | several | - | Slc7a5 | -
r1733: Y+LAT2 Utilized transport | L-Alanine [cytoplasm] + L-Methionine [extracellular] + Sodium [extracellular] + 0.390777 prot_A0A1D5RMA4 [cytoplasm] -> L-Alanine [extracellular] + L-Methionine [cytoplasm] + Sodium [cytoplasm] | several | - | Slc7a6 | -
r1561: Amino Acid-Polyamine-Organocation (APC) TCDB:2.A.3.8.1 | L-Alanine [extracellular] + 5.41019 prot_Q3UG45 [cytoplasm] + L-Tryptophan [cytoplasm] -> L-Alanine [cytoplasm] + L-Tryptophan [extracellular] | several | - | Slc7a5 | -
r1748: Y+LAT2 Utilized transport | L-Alanine [cytoplasm] + Sodium [extracellular] + 0.555858 prot_A0A1D5RMA4 [cytoplasm] + L-Tryptophan [extracellular] -> L-Alanine [extracellular] + Sodium [cytoplasm] + L-Tryptophan [cytoplasm] | several | - | Slc7a6 | -
r1562: Amino Acid-Polyamine-Organocation (APC) TCDB:2.A.3.8.1 | L-Alanine [extracellular] + L-Phenylalanine [cytoplasm] + 3.7228 prot_Q3UG45 [cytoplasm] -> L-Alanine [cytoplasm] + L-Phenylalanine [extracellular] | several | - | Slc7a5 | -
r1763: Y+LAT2 Utilized transport | L-Alanine [cytoplasm] + Sodium [extracellular] + L-Phenylalanine [extracellular] + 0.205266 prot_A0A1D5RMA4 [cytoplasm] -> L-Alanine [extracellular] + Sodium [cytoplasm] + L-Phenylalanine [cytoplasm] | several | - | Slc7a6 | -
r1563: Amino Acid-Polyamine-Organocation (APC) TCDB:2.A.3.8.1 | L-Alanine [extracellular] + 5.41019 prot_Q3UG45 [cytoplasm] + L-Tyrosine [cytoplasm] -> L-Alanine [cytoplasm] + L-Tyrosine [extracellular] | several | - | Slc7a5 | -
r1778: Y+LAT2 Utilized transport | L-Alanine [cytoplasm] + Sodium [extracellular] + 0.249061 prot_A0A1D5RMA4 [cytoplasm] + L-Tyrosine [extracellular] -> L-Alanine [extracellular] + Sodium [cytoplasm] + L-Tyrosine [cytoplasm] | several | - | Slc7a6 | -
r1564: Amino Acid-Polyamine-Organocation (APC) TCDB:2.A.3.8.1 | L-Alanine [extracellular] + L-Cysteine [cytoplasm] + 5.41019 prot_Q3UG45 [cytoplasm] -> L-Alanine [cytoplasm] + L-Cysteine [extracellular] | several | - | Slc7a5 | -
r1808: Y+LAT2 Utilized transport | L-Alanine [cytoplasm] + L-Leucine [extracellular] + Sodium [extracellular] + 0.477838 prot_A0A1D5RMA4 [cytoplasm] -> L-Alanine [extracellular] + L-Leucine [cytoplasm] + Sodium [cytoplasm] | several | - | Slc7a6 | -
r1565: Amino Acid-Polyamine-Organocation (APC) TCDB:2.A.3.8.1 | L-Alanine [extracellular] + L-Leucine [cytoplasm] + 5.41019 prot_Q3UG45 [cytoplasm] -> L-Alanine [cytoplasm] + L-Leucine [extracellular] | several | - | Slc7a5 | -
r1823: Y+LAT2 Utilized transport | L-Alanine [cytoplasm] + Sodium [extracellular] + L-Proline [extracellular] + 0.286707 prot_A0A1D5RMA4 [cytoplasm] -> L-Alanine [extracellular] + Sodium [cytoplasm] + L-Proline [cytoplasm] | several | - | Slc7a6 | -
r1566: Amino Acid-Polyamine-Organocation (APC) TCDB:2.A.3.8.1 | L-Alanine [extracellular] + L-Proline [cytoplasm] + 1.22443 prot_Q3UG45 [cytoplasm] -> L-Alanine [cytoplasm] + L-Proline [extracellular] | several | - | Slc7a5 | -
r1853: Y+LAT2 Utilized transport | L-Alanine [cytoplasm] + Sodium [extracellular] + 0.567977 prot_A0A1D5RMA4 [cytoplasm] + L-Valine [extracellular] -> L-Alanine [extracellular] + Sodium [cytoplasm] + L-Valine [cytoplasm] | several | - | Slc7a6 | -
r1567: Amino Acid-Polyamine-Organocation (APC) TCDB:2.A.3.8.1 | L-Alanine [extracellular] + L-Asparagine [cytoplasm] + 5.41019 prot_Q3UG45 [cytoplasm] -> L-Alanine [cytoplasm] + L-Asparagine [extracellular] | several | - | Slc7a5 | -
r1883: Y+LAT2 Utilized transport | L-Alanine [cytoplasm] + L-Homoserine [extracellular] + Sodium [extracellular] + 0.567977 prot_A0A1D5RMA4 [cytoplasm] -> L-Alanine [extracellular] + L-Homoserine [cytoplasm] + Sodium [cytoplasm] | several | - | Slc7a6 | -
r1568: Amino Acid-Polyamine-Organocation (APC) TCDB:2.A.3.8.1 | L-Alanine [extracellular] + 5.41019 prot_Q3UG45 [cytoplasm] + L-Valine [cytoplasm] -> L-Alanine [cytoplasm] + L-Valine [extracellular] | several | - | Slc7a5 | -
r1898: Y+LAT2 Utilized transport | L-Alanine [cytoplasm] + L-Isoleucine [extracellular] + Sodium [extracellular] + 0.567977 prot_A0A1D5RMA4 [cytoplasm] -> L-Alanine [extracellular] + L-Isoleucine [cytoplasm] + Sodium [cytoplasm] | several | - | Slc7a6 | -
r1569: Amino Acid-Polyamine-Organocation (APC) TCDB:2.A.3.8.1 | L-Alanine [extracellular] + 5.41019 prot_Q3UG45 [cytoplasm] + L-Threonine [cytoplasm] -> L-Alanine [cytoplasm] + L-Threonine [extracellular] | several | - | Slc7a5 | -
r1993: Amino Acid-Polyamine-Organocation (APC) TCDB:2.A.3.8.15 | L-Alanine [cytoplasm] + L-Lysine [extracellular] + 0.269099 prot_F7AUJ6 [cytoplasm] -> L-Alanine [extracellular] + L-Lysine [cytoplasm] | several | - | Slc7a9 | -
r1570: Amino Acid-Polyamine-Organocation (APC) TCDB:2.A.3.8.1 | L-Alanine [extracellular] + L-Homoserine [cytoplasm] + 5.41019 prot_Q3UG45 [cytoplasm] -> L-Alanine [cytoplasm] + L-Homoserine [extracellular] | several | - | Slc7a5 | -
r2009: Amino Acid-Polyamine-Organocation (APC) TCDB:2.A.3.8.15 | L-Alanine [cytoplasm] + L-Arginine [extracellular] + 0.269099 prot_F7AUJ6 [cytoplasm] -> L-Alanine [extracellular] + L-Arginine [cytoplasm] | several | - | Slc7a9 | -
r1571: Amino Acid-Polyamine-Organocation (APC) TCDB:2.A.3.8.1 | L-Alanine [extracellular] + L-Isoleucine [cytoplasm] + 5.41019 prot_Q3UG45 [cytoplasm] -> L-Alanine [cytoplasm] + L-Isoleucine [extracellular] | several | - | Slc7a5 | -
r2041: Amino Acid-Polyamine-Organocation (APC) TCDB:2.A.3.8.15 | L-Alanine [cytoplasm] + L-Histidine [extracellular] + 0.269099 prot_F7AUJ6 [cytoplasm] -> L-Alanine [extracellular] + L-Histidine [cytoplasm] | several | - | Slc7a9 | -
r1687: Y+LAT2 Utilized transport | L-Alanine [extracellular] + Glycine [cytoplasm] + Sodium [extracellular] + 0.567977 prot_A0A1D5RMA4 [cytoplasm] -> L-Alanine [cytoplasm] + Glycine [extracellular] + Sodium [cytoplasm] | several | - | Slc7a6 | -
r2057: Amino Acid-Polyamine-Organocation (APC) TCDB:2.A.3.8.15 | L-Alanine [cytoplasm] + L-Citrulline [extracellular] + 0.106384 prot_F7AUJ6 [cytoplasm] -> L-Alanine [extracellular] + L-Citrulline [cytoplasm] | several | - | Slc7a9 | -
r1690: Y+LAT2 Utilized transport | L-Alanine [extracellular] + L-Methionine [cytoplasm] + Sodium [extracellular] + 0.390777 prot_A0A1D5RMA4 [cytoplasm] -> L-Alanine [cytoplasm] + L-Methionine [extracellular] + Sodium [cytoplasm] | several | - | Slc7a6 | -
METATB0tc: Transport of L-Methionine into the intestinal cells by ATB0 transporter | Chloride [extracellular] + L-Methionine [extracellular] + 2 Sodium [extracellular] + 5.39768 prot_Q9JMA9 [cytoplasm] -> Chloride [cytoplasm] + L-Methionine [cytoplasm] + 2 Sodium [cytoplasm] | several | - | Slc6a14 | -
CE2026te: 3-Methyl-Crotonyl-Glycine Transport, Extracellular | 3-Methylcrotonoylglycine [cytoplasm] + Chloride [cytoplasm] + 3 Sodium [cytoplasm] + 2.62454 prot_Q761V0 [cytoplasm] -> 3-Methylcrotonoylglycine [extracellular] + Chloride [extracellular] + 3 Sodium [extracellular] | several | - | Slc6a5 | -
CE2026te_REV: 3-Methyl-Crotonyl-Glycine Transport, Extracellular (reversible) | 3-Methylcrotonoylglycine [extracellular] + Chloride [extracellular] + 3 Sodium [extracellular] + 2.62454 prot_Q761V0 [cytoplasm] -> 3-Methylcrotonoylglycine [cytoplasm] + Chloride [cytoplasm] + 3 Sodium [cytoplasm] | several | - | Slc6a5 | -
CE4968te: Isovalerylglycine Transport, Extracellular | Isovalerylglycine [cytoplasm] + Chloride [cytoplasm] + 3 Sodium [cytoplasm] + 2.96133 prot_Q761V0 [cytoplasm] -> Isovalerylglycine [extracellular] + Chloride [extracellular] + 3 Sodium [extracellular] | several | - | Slc6a5 | -
CE4968te_REV: Isovalerylglycine Transport, Extracellular (reversible) | Isovalerylglycine [extracellular] + Chloride [extracellular] + 3 Sodium [extracellular] + 2.96133 prot_Q761V0 [cytoplasm] -> Isovalerylglycine [cytoplasm] + Chloride [cytoplasm] + 3 Sodium [cytoplasm] | several | - | Slc6a5 | -
CE4970te: 2-Methylbutyrylglycine Transport, Extracellular | 2-Methylbutyrylglycine [cytoplasm] + Chloride [cytoplasm] + 3 Sodium [cytoplasm] + 4.79025 prot_Q761V0 [cytoplasm] -> 2-Methylbutyrylglycine [extracellular] + Chloride [extracellular] + 3 Sodium [extracellular] | several | - | Slc6a5 | -
CE4970te_REV: 2-Methylbutyrylglycine Transport, Extracellular (reversible) | 2-Methylbutyrylglycine [extracellular] + Chloride [extracellular] + 3 Sodium [extracellular] + 4.79025 prot_Q761V0 [cytoplasm] -> 2-Methylbutyrylglycine [cytoplasm] + Chloride [cytoplasm] + 3 Sodium [cytoplasm] | several | - | Slc6a5 | -